KBase model GCF_000145615.1: Valine, leucine and isoleucine degradation
Organism: Thermoanaerobacterium thermosaccharolyticum DSM 571
4 reactions and 2 genes.
The model file names no subsystems; reactions are grouped by the subsystem or pathway that their identifiers have in BiGG, VMH, KEGG or MetaCyc, so a group may be only a fragment of its pathway.

1. L-Isoleucine:2-oxoglutarate aminotransferase (rxn01575_c0), EC 2.6.1.42
   2-Oxoglutarate + L-Isoleucine <-> L-Glutamate + 3MOP  (cytosol)
   Genes: ilvE

2. L-Valine:2-oxoglutarate aminotransferase (rxn00903_c0), EC 2.6.1.42, 2.6.1.6
   2-Oxoglutarate + L-Valine <-> L-Glutamate + 3-Methyl-2-oxobutanoate  (cytosol)
   Genes: ilvE

3. L-Leucine:2-oxoglutarate aminotransferase (rxn00806_c0), EC 2.6.1.42, 2.6.1.6, 2.6.1.67
   2-Oxoglutarate + L-Leucine <-> L-Glutamate + 4MOP  (cytosol)
   Genes: ilvE

4. acetyl-CoA:propanoyl-CoA 2-C-acetyltransferase (rxn00676_c0), EC 2.3.1.16, 2.3.1.9
   Acetyl-CoA + Propionyl-CoA <-> CoA + 2-Methylacetoacetyl-CoA  (cytosol)
   Genes: TTHE_RS08230

Genes: ilvE, TTHE_RS08230